A KEGG organism pathway
Organism: Rhizobium leguminosarum bv. trifolii WSM2304 (Prokaryotes > Bacteria > Alphaproteobacteria > Rhizobium)
Derived from the reference map by orthology, which does not show that the pathway is active here.
Only part of this genome's gene assignments is listed here.

Reaction sequence 1
Step 1: L-Aspartate => Iminoaspartate. L-Aspartate + Oxygen <=> Iminoaspartate + Hydrogen peroxide (R00481, EC 1.4.3.16). Catalysed by L-aspartate oxidase: Rleg2_6034.
Step 2: Iminoaspartate => Quinolinate. Quinolinate + 2 H2O + Orthophosphate <=> Iminoaspartate + Glycerone phosphate (R04292, EC 2.5.1.72). Catalysed by quinolinate synthase: Rleg2_6033.
Step 3: Quinolinate => Nicotinate D-ribonucleotide. Nicotinate D-ribonucleotide + Diphosphate + CO2 <=> Quinolinate + 5-Phospho-alpha-D-ribose 1-diphosphate (R03348, EC 2.4.2.19). Catalysed by nicotinate-nucleotide pyrophosphorylase (carboxylating): Rleg2_6035.
Step 4: Nicotinate D-ribonucleotide <=> Deamino-NAD+. ATP + Nicotinate D-ribonucleotide <=> Diphosphate + Deamino-NAD+ (R03005, EC 2.7.7.18). Catalysed by nicotinate-nucleotide adenylyltransferase: Rleg2_3877.
Step 5: Deamino-NAD+ => NAD+. ATP + Deamino-NAD+ + Ammonia <=> AMP + Diphosphate + NAD+ (R00189, EC 6.3.1.5). Catalysed by NAD+ synthase: Rleg2_0837, Rleg2_2003.

Further reactions
  Maleic acid <=> Fumarate (R01087, EC 5.2.1.1). Catalysed by maleate isomerase: Rleg2_5518.
  Succinate semialdehyde => Succinate. Succinate semialdehyde + NAD+ + H2O <=> Succinate + NADH + H+ (R00713, EC 1.2.1.16). Catalysed by succinate-semialdehyde dehydrogenase / glutarate-semialdehyde dehydrogenase: Rleg2_4025, Rleg2_4416, Rleg2_4443, Rleg2_4998, Rleg2_5593, Rleg2_6301, Rleg2_6345.
  Succinate semialdehyde => Succinate. Succinate semialdehyde + NADP+ + H2O <=> Succinate + NADPH + H+ (R00714, EC 1.2.1.16, 1.2.1.79). Catalysed by succinate-semialdehyde dehydrogenase / glutarate-semialdehyde dehydrogenase: Rleg2_4025, Rleg2_4416, Rleg2_4443, Rleg2_4998, Rleg2_5593, Rleg2_6301, Rleg2_6345.
  Nicotinate D-ribonucleotide <=> Nicotinate. Nicotinate D-ribonucleotide + Diphosphate + ADP + Orthophosphate <=> Nicotinate + 5-Phospho-alpha-D-ribose 1-diphosphate + ATP + H2O + H+ (R01724, EC 6.3.4.21). Catalysed by nicotinate phosphoribosyltransferase: Rleg2_4138.
  Nicotinate D-ribonucleotide => Nicotinate D-ribonucleoside. Nicotinate D-ribonucleotide + H2O <=> Nicotinate D-ribonucleoside + Orthophosphate (R03346, EC 3.1.3.5). Catalysed by 5'/3'-nucleotidase: Rleg2_1491; 5'-nucleotidase / UDP-sugar diphosphatase: Rleg2_3303.
  Nicotinate D-ribonucleoside <=> Nicotinate. Nicotinate D-ribonucleoside + Orthophosphate <=> Nicotinate + alpha-D-Ribose 1-phosphate + H+ (R02295, EC 2.4.2.1). Catalysed by purine-nucleoside phosphorylase: Rleg2_4175.
  Deamino-NAD+ => Nicotinate D-ribonucleotide. Deamino-NAD+ + H2O <=> AMP + Nicotinate D-ribonucleotide (R03004, EC 3.6.1.22, 3.6.1.9). Catalysed by NAD+ diphosphatase: Rleg2_4079; nucleoside triphosphate diphosphatase: Rleg2_1634.
  Nicotinamide => Nicotinate. Nicotinamide + H2O <=> Nicotinate + Ammonia (R01268, EC 3.5.1.19). Catalysed by nicotinamidase/pyrazinamidase: Rleg2_2566.
  NAD+ => Nicotinamide D-ribonucleotide. NAD+ + H2O <=> AMP + Nicotinamide D-ribonucleotide (R00103, EC 3.6.1.22, 3.6.1.9). Catalysed by NAD+ diphosphatase: Rleg2_4079; nucleoside triphosphate diphosphatase: Rleg2_1634.
  Nicotinamide D-ribonucleotide <=> NAD+. ATP + Nicotinamide D-ribonucleotide <=> Diphosphate + NAD+ (R00137, EC 2.7.7.18). Catalysed by nicotinate-nucleotide adenylyltransferase: Rleg2_3877.
  NAD+ => NADP+. ATP + NAD+ <=> ADP + NADP+ (R00104, EC 2.7.1.23). Catalysed by NAD+ kinase: Rleg2_1308.
  NAD+ <=> NADP+. NADPH + NAD+ <=> NADP+ + NADH (R00112, EC 1.6.1.1). Catalysed by NAD(P) transhydrogenase: Rleg2_1509.
  NAD+ <=> NADP+. NADPH + NAD+ + H+ <=> NADP+ + NADH + H+ (R13176, EC 7.1.1.1). Catalysed by proton-translocating NAD(P)+ transhydrogenase subunit alpha: Rleg2_3367, Rleg2_3368; proton-translocating NAD(P)+ transhydrogenase subunit beta: Rleg2_3366.
  Nicotinamide D-ribonucleotide => Nicotinate D-ribonucleotide. Nicotinamide D-ribonucleotide + H2O <=> Nicotinate D-ribonucleotide + Ammonia (R02322, EC 3.5.1.42). Catalysed by nicotinamide-nucleotide amidase: Rleg2_1615.
  Nicotinamide D-ribonucleotide => Nicotinamide-beta-riboside. Nicotinamide D-ribonucleotide + H2O <=> Nicotinamide-beta-riboside + Orthophosphate (R02323, EC 3.1.3.5). Catalysed by 5'/3'-nucleotidase: Rleg2_1491; 5'-nucleotidase / UDP-sugar diphosphatase: Rleg2_3303.
  Nicotinamide-beta-riboside <=> Nicotinamide. Nicotinamide-beta-riboside + Orthophosphate <=> Nicotinamide + alpha-D-Ribose 1-phosphate (R02294, EC 2.4.2.1). Catalysed by purine-nucleoside phosphorylase: Rleg2_4175.

This pathway is Nicotinate and nicotinamide metabolism - Rhizobium leguminosarum bv. trifolii WSM2304.
KEGG pathway rlt00760
Class: Metabolism > Metabolism of cofactors and vitamins

Modules complete in this genome
  NAD biosynthesis, aspartate => quinolinate => NAD (M00115)
